Path2Models BMID000000142306: Nitrogen metabolism
Organism: Sinorhizobium meliloti (strain SM11)
19 reactions and 30 genes.
The model assigns no subsystems; reactions are grouped by the KEGG pathway of their KEGG reaction, so a group may be only a fragment of its pathway. Arrows are two-way because the pipeline did not curate directions.

1. L-Glutamate:ammonia ligase (ADP-forming) (MNXR32767_i), EC 6.3.1.2
   H(+) + L-glutamine zwitterion + ADP + phosphate ⇌ NH4(+) + ATP + L-glutamate  (intracellular)
   Genes: SM11_chr0345 or SM11_chr1046 or SM11_chr1768 or SM11_chr2661 or SM11_chr2733 or SM11_chr3561 or SM11_pD0180 or SM11_chr1612

2. L-Glutamate:NADP+ oxidoreductase (transaminating) (MNXR31609_i), EC 1.4.1.13
   H(+) + 2-oxoglutarate + L-glutamine zwitterion + NADPH ⇌ NADP(+) + 2 L-glutamate  (intracellular)
   Genes: SM11_chr2600 or SM11_chr2975 or SM11_chr2976 or SM11_chr0855 or SM11_chr3414 or SM11_chr3443 or SM11_pC0317 or SM11_pC1617 or SM11_pD0259 or SM11_pD1149

3. L-glutamate:NAD+ oxidoreductase (transaminating) (MNXR31608_i), EC 1.4.1.14
   H(+) + NADH(2-) + 2-oxoglutarate + L-glutamine zwitterion ⇌ NAD(+) + 2 L-glutamate  (intracellular)
   Genes: SM11_chr2600 or SM11_chr2975 or SM11_chr2976 or SM11_chr0855 or SM11_chr3414 or SM11_chr3443 or SM11_pC0317 or SM11_pC1617 or SM11_pD0259 or SM11_pD1149

4. L-glutamate:NAD+ oxidoreductase (deaminating) (MNXR32818_i), EC 1.4.1.2, 1.4.1.3, 1.4.1.4
   H2O + NAD(+) + L-glutamate ⇌ H(+) + NADH(2-) + NH4(+) + 2-oxoglutarate  (intracellular)
   Genes: SM11_chr3443 or SM11_pC0317 or SM11_pC1617 or SM11_chr0855 or SM11_chr2600 or SM11_chr2975 or SM11_chr2976 or SM11_chr3414

5. L-Glutamate:NADP+ oxidoreductase (deaminating) (MNXR33333_i), EC 1.4.1.13, 1.4.1.2, 1.4.1.3, 1.4.1.4
   H2O + NADP(+) + L-glutamate ⇌ H(+) + NH4(+) + 2-oxoglutarate + NADPH  (intracellular)
   Genes: SM11_pC0317 or SM11_pC1617 or SM11_chr0855 or SM11_chr2600 or SM11_chr2975 or SM11_chr2976 or SM11_chr3414 or SM11_chr3443

6. NIRBD-RXN.c (MNXR55793_i), EC 1.6.6.-, 1.7.1.4
   5 H(+) + 3 NADH(2-) + nitrite ⇌ NH4(+) + 2 H2O + 3 NAD(+)  (intracellular)
   Genes: SM11_pD0489 or SM11_pD0490

7. nitrite:NAD+ oxidoreductase (MNXR10236_i), EC 1.17.3.2, 1.7.1.1, 1.7.1.2
   H(+) + NADH(2-) + nitrate ⇌ nitrite + H2O + NAD(+)  (intracellular)
   Genes: SM11_pC0957 or SM11_pC0958 or SM11_pD0488

8. nitrite:acceptor oxidoreductase (MNXR56726_i), EC 1.7.99.4
   nitrite + H2O + an oxidized electron acceptor ⇌ nitrate + AH2  (intracellular)
   Genes: SM11_pC0957 or SM11_pC0958 or SM11_pD0488

9. nitrite:ferredoxin oxidoreductase (MNXR7602_i), EC 1.7.7.2
   nitrite + 2 oxidized ferredoxin + H2O ⇌ 2 reduced ferredoxin + nitrate  (intracellular)
   Genes: SM11_pC0957 or SM11_pC0958 or SM11_pD0488

10. reduced ferredoxin:dinitrogen oxidoreductase (ATP-hydrolysing) (MNXR56267_i), EC 1.18.6.1
   8 H(+) + 8 reduced ferredoxin + 16 H2O + 16 ATP + dinitrogen ⇌ 2 NH4(+) + 8 oxidized ferredoxin + 16 ADP + 16 phosphate + H2  (intracellular)
   Genes: SM11_pC1123 or SM11_pC1124 or SM11_pC1125

11. Ammonia:ferredoxin oxidoreductase (MNXR56716_i), EC 1.7.7.1
   7 H(+) + nitrite + 6 reduced ferredoxin ⇌ NH4(+) + 6 oxidized ferredoxin + 2 H2O  (intracellular)
   Genes: SM11_pD0489 or SM11_pD0490

12. Nitrite reductase (NAD(P)H) (MNXR55794_i), EC 1.7.1.4
   5 H(+) + nitrite + 3 NADPH ⇌ NH4(+) + 2 H2O + 3 NADP(+)  (intracellular)
   Genes: SM11_pD0489 or SM11_pD0490

13. nitrite:NADP+ oxidoreductase (MNXR6576_i), EC 1.7.1.1, 1.7.1.2, 1.7.1.3
   H(+) + nitrate + NADPH ⇌ nitrite + H2O + NADP(+)  (intracellular)
   Genes: SM11_pC0957 or SM11_pC0958 or SM11_pD0488

14. ethylnitronate:oxygen 2-oxidoreductase (nitrite-forming) (MNXR59104_i), EC 1.13.12.16
   H(+) + nitrite + H2O + flavin mononucleotide + acetaldehyde ⇌ FMNH2 + nitroethane + dioxygen  (intracellular)
   Genes: SM11_chr0132

15. ammonia:ferricytochrome-c oxidoreductase (MNXR16264_i), EC 1.7.2.2
   6 H(+) + nitrite + 6 ferrocytochrome c ⇌ NH4(+) + 2 H2O + 6 ferricytochrome c  (intracellular)
   Genes: SM11_pD0489 or SM11_pD0490

16. Reduced flavodoxin:dinitrogen oxidoreductase (ATP-hydrolysing) (MNXR59798_i), EC 1.19.6.1
   H2O + ATP + 6 a reduced flavodoxin + dinitrogen ⇌ 2 NH4(+) + 6 an oxidized flavodoxin + ADP + phosphate  (intracellular)
   Genes: SM11_pC1123 or SM11_pC1124 or SM11_pC1125

17. Carbon-dioxide:ammonia ligase (ADP-forming,carbamate-phosphorylating) (MNXR6370_i), EC 6.3.4.16
   3 H(+) + carbamoyl phosphate(2-) + 2 ADP + phosphate ⇌ CO(2) + NH4(+) + H2O + 2 ATP  (intracellular)
   Genes: SM11_pC1300

18. carbonate hydro-lyase (carbon-dioxide-forming) (MNXR2856_i), EC 1.6.5.4, 4.2.1.1
   H(+) + bicarbonate ⇌ CO(2) + H2O  (intracellular)
   Genes: SM11_chr3441 or SM11_pC1732

19. ATP:carbamate phosphotransferase (MNXR5992_i), EC 2.7.2.2, 6.3.4.16
   ATP + carbamate ⇌ carbamoyl phosphate(2-) + ADP  (intracellular)
   Genes: SM11_pC1300

Genes: SM11_chr2600, SM11_chr2975, SM11_chr2976, SM11_chr0855, SM11_chr3414, SM11_chr3443, SM11_pC0317, SM11_pC1617, SM11_pD0259, SM11_pD1149, SM11_chr0345, SM11_chr1046, SM11_chr1768, SM11_chr2661, SM11_chr2733, SM11_chr3561, SM11_pD0180, SM11_chr1612, SM11_pC0957, SM11_pC0958, SM11_pD0488, SM11_chr0132, SM11_pD0489, SM11_pD0490, SM11_pC1123, SM11_pC1124, SM11_pC1125, SM11_chr3441, SM11_pC1732, SM11_pC1300